One subsystem of Lactobacillus similis DSM 23365 = JCM 2765 (Tjmoutinho/Lactobacillus), a genome-scale metabolic model of Secundilactobacillus similis DSM 23365 = JCM 2765: 15 reactions and 20 genes.
The model file names no subsystems; reactions are grouped by the subsystem or pathway that their identifiers have in BiGG, VMH, KEGG or MetaCyc, so a group may be only a fragment of its pathway.

reaction | equation | compartment | EC | gene rule | PMID
ATP:D-ribose 5-phosphotransferase | ATP + D-Ribose ⇌ ADP + H+ + ribose-5-phosphate | cytosol | 2.7.1.15 | 1423804_._4_._peg_._1118 or 1423804_._4_._peg_._1870 | -
ATP:D-ribose-5-phosphate diphosphotransferase | ATP + ribose-5-phosphate ⇌ AMP + H+ + PRPP | cytosol | 2.7.6.1 | 1423804_._4_._peg_._1253 or 1423804_._4_._peg_._2416 | -
Sedoheptulose-7-phosphate:D-glyceraldehyde-3-phosphate glycolaldehyde transferase | Glyceraldehyde3-phosphate + Sedoheptulose7-phosphate ⇌ ribose-5-phosphate + D-Xylulose5-phosphate | cytosol | 2.2.1.1 | 1423804_._4_._peg_._748 | -
D-Ribose 1,5-phosphomutase | Ribose 1-phosphate ⇌ ribose-5-phosphate | cytosol | 5.4.2.2, 5.4.2.7 | 1423804_._4_._peg_._22 or 1423804_._4_._peg_._3358 | -
D-Ribulose-5-phosphate 3-epimerase | D-Ribulose5-phosphate ⇌ D-Xylulose5-phosphate | cytosol | 5.1.3.1 | 1423804_._4_._peg_._2470 | -
D-Xylulose 5-phosphate D-glyceraldehyde-3-phosphate-lyase (adding phosphate; acetyl-phosphate-forming) | Phosphate + D-Xylulose5-phosphate → H2O + Glyceraldehyde3-phosphate + Acetylphosphate | cytosol | 4.1.2.22, 4.1.2.9 | 1423804_._4_._peg_._1865 or 1423804_._4_._peg_._3410 | -
sedoheptulose-7-phosphate:D-glyceraldehyde-3-phosphate glyceronetransferase | Glyceraldehyde3-phosphate + Sedoheptulose7-phosphate ⇌ D-fructose-6-phosphate + D-Erythrose4-phosphate | cytosol | 2.2.1.2 | 1423804_._4_._peg_._1417 or 1423804_._4_._peg_._2530 or 1423804_._4_._peg_._749 | -
2-deoxy-D-ribose-5-phosphate acetaldehyde-lyase (D-glyceraldehyde-3-phosphate-forming) | deoxyribose-5-phosphate ⇌ Acetaldehyde + Glyceraldehyde3-phosphate | cytosol | 4.1.2.4 | 1423804_._4_._peg_._21 | -
ATP:2-dehydro-3-deoxy-D-gluconate 6-phosphotransferase | ATP + 2-keto-3-deoxygluconate ⇌ ADP + H+ + 2-Keto-3-deoxy-6-phosphogluconate | cytosol | 2.7.1.178, 2.7.1.45 | 1423804_._4_._peg_._1444 | -
2-Deoxy-D-ribose 1-phosphate 1,5-phosphomutase | deoxyribose-1-phosphate ⇌ deoxyribose-5-phosphate | cytosol | 5.4.2.7 | 1423804_._4_._peg_._22 | -
Deoxyribokinase | ADP + H+ + deoxyribose-5-phosphate ⇌ ATP + Thyminose | cytosol | 2.7.1.15 | 1423804_._4_._peg_._1118 or 1423804_._4_._peg_._1870 | -
ATP:D-Gluconate 6-phosphotransferase | ATP + GLCN ⇌ ADP + H+ + 6-Phospho-D-gluconate | cytosol | 2.7.1.12 | 1423804_._4_._peg_._2197 or 1423804_._4_._peg_._2197 | -
6-Phospho-D-gluconate:NADP+ 2-oxidoreductase (decarboxylating) | NADP + 6-Phospho-D-gluconate → NADPH + CO2 + D-Ribulose5-phosphate | cytosol | 1.1.1.351, 1.1.1.44 | 1423804_._4_._peg_._1322 or 1423804_._4_._peg_._2668 | -
beta-D-Glucose-6-phosphate:NADP+ 1-oxoreductase | NADP + beta-D-Glucose 6-phosphate ⇌ NADPH + H+ + 6-phospho-D-glucono-1-5-lactone | cytosol | 1.1.1.49 | 1423804_._4_._peg_._2671 | -
6-Phospho-D-glucono-1,5-lactone lactonohydrolase | H2O + 6-phospho-D-glucono-1-5-lactone → H+ + 6-Phospho-D-gluconate | cytosol | 3.1.1.31 | 1423804_._4_._peg_._3183 | -

Genes: 1423804_._4_._peg_._1118, 1423804_._4_._peg_._1870, 1423804_._4_._peg_._1444, 1423804_._4_._peg_._2470, 1423804_._4_._peg_._3183, 1423804_._4_._peg_._1417, 1423804_._4_._peg_._2530, 1423804_._4_._peg_._749, 1423804_._4_._peg_._22, 1423804_._4_._peg_._21, 1423804_._4_._peg_._1253, 1423804_._4_._peg_._2416, 1423804_._4_._peg_._1322, 1423804_._4_._peg_._2668, 1423804_._4_._peg_._1865, 1423804_._4_._peg_._3410, 1423804_._4_._peg_._748, 1423804_._4_._peg_._2197, 1423804_._4_._peg_._2671, 1423804_._4_._peg_._3358

Subsystem: Pentose phosphate pathway